One subsystem of bin21_SPAdes_re-assembly_contigs.fa_assembly.RAST.mdl (vicru93/Community-scale-metabolic-modelling-in-AD), a genome-scale metabolic model of an organism or community that the file does not name: 6 reactions and 3 genes.
The model file names no subsystems; reactions are grouped by the subsystem or pathway that their identifiers have in BiGG, VMH, KEGG or MetaCyc, so a group may be only a fragment of its pathway.

reaction | equation | compartment | EC | gene rule | PMID
Hexanoyl-CoA:acetyl-CoA C-acyltransferase | CoA + 3-Oxooctanoyl-CoA -> Acetyl-CoA + Hexanoyl-CoA | cytosol | 2.3.1.16 | bin21_SPAdes_re-assembly_contigs.fa_assembly.RAST.CDS.119 and bin21_SPAdes_re-assembly_contigs.fa_assembly.RAST.CDS.1951 and bin21_SPAdes_re-assembly_contigs.fa_assembly.RAST.CDS.1951_mRNA | -
butanoyl-CoA:acetyl-CoA C-butanoyltransferase | Acetyl-CoA + Butyryl-CoA <-> CoA + 3-Oxohexanoyl-CoA | cytosol | 2.3.1.16, 2.3.1.9 | (bin21_SPAdes_re-assembly_contigs.fa_assembly.RAST.CDS.119 and bin21_SPAdes_re-assembly_contigs.fa_assembly.RAST.CDS.1951 and bin21_SPAdes_re-assembly_contigs.fa_assembly.RAST.CDS.1951_mRNA) or bin21_SPAdes_re-assembly_contigs.fa_assembly.RAST.CDS.119 | -
Octanoyl-CoA:acetyl-CoA C-acyltransferase | CoA + 3-Oxodecanoyl-CoA -> Acetyl-CoA + Octanoyl-CoA | cytosol | 2.3.1.16 | bin21_SPAdes_re-assembly_contigs.fa_assembly.RAST.CDS.119 and bin21_SPAdes_re-assembly_contigs.fa_assembly.RAST.CDS.1951 and bin21_SPAdes_re-assembly_contigs.fa_assembly.RAST.CDS.1951_mRNA | -
myristoyl-CoA:acetylCoA C-myristoyltransferase | CoA + 3-Oxopalmitoyl-CoA -> Acetyl-CoA + Myristoyl-CoA | cytosol | 2.3.1.16, 2.3.1.155 | bin21_SPAdes_re-assembly_contigs.fa_assembly.RAST.CDS.119 and bin21_SPAdes_re-assembly_contigs.fa_assembly.RAST.CDS.1951 and bin21_SPAdes_re-assembly_contigs.fa_assembly.RAST.CDS.1951_mRNA | -
Decanoyl-CoA:acetyl-CoA C-acyltransferase | CoA + 3-Oxododecanoyl-CoA -> Acetyl-CoA + Decanoyl-CoA | cytosol | 2.3.1.16 | bin21_SPAdes_re-assembly_contigs.fa_assembly.RAST.CDS.119 and bin21_SPAdes_re-assembly_contigs.fa_assembly.RAST.CDS.1951 and bin21_SPAdes_re-assembly_contigs.fa_assembly.RAST.CDS.1951_mRNA | -
Lauroyl-CoA:acetyl-CoA C-acyltransferase | CoA + 3-Oxotetradecanoyl-CoA -> Acetyl-CoA + Lauroyl-CoA | cytosol | 2.3.1.16 | bin21_SPAdes_re-assembly_contigs.fa_assembly.RAST.CDS.119 and bin21_SPAdes_re-assembly_contigs.fa_assembly.RAST.CDS.1951 and bin21_SPAdes_re-assembly_contigs.fa_assembly.RAST.CDS.1951_mRNA | -

Subsystem: Fatty acid elongation